odd iso-branched-chain fatty acid biosynthesis in an organism or community that the file does not name
Subsystem of L_acidophilus_NCFM (cumbof/muODE), a genome-scale metabolic model of an organism or community that the file does not name. It holds 41 reactions and 6 genes.

1. L-Leucine:2-oxoglutarate aminotransferase (rxn00806_c0), EC 2.6.1.42
   2-Oxoglutarate + L-Leucine <-> L-Glutamate + 4MOP  (cytosol)
   Genes: NC_006814_3_1266

2. L-Valine:2-oxoglutarate aminotransferase (rxn00903_c0), EC 2.6.1.42
   2-Oxoglutarate + L-Valine <-> L-Glutamate + 3-Methyl-2-oxobutanoate  (cytosol)
   Genes: NC_006814_3_1266

3. L-Isoleucine:2-oxoglutarate aminotransferase (rxn01575_c0), EC 2.6.1.42
   2-Oxoglutarate + L-Isoleucine <-> L-Glutamate + 3MOP  (cytosol)
   Genes: NC_006814_3_1266

4. Butyryl-[acyl-carrier protein]:malonyl-CoA C-acyltransferase(decarboxylating, oxoacyl- and enoyl-reducing) (rxn05322_c0), EC 2.3.1.85, 2.3.1.86
   H+ + NADH + But-2-enoyl-[acyl-carrier protein] -> NAD + Butyryl-ACP  (cytosol)
   Genes: NC_006814_3_1827

5. butyryl-[acyl-carrier protein]:malonyl-[acyl-carrier-protein] C-acyltransferase (decarboxylating) (rxn05346_c0), EC 2.3.1.85, 2.3.1.86
   H+ + Butyryl-ACP + Malonyl-acyl-carrierprotein- -> CO2 + 3-Oxohexanoyl-[acp] + ACP  (cytosol)
   Genes: NC_006814_3_1827

6. (3R)-3-Hydroxyhexanoyl-[acyl-carrier-protein]:NADP+ oxidoreductase (rxn05337_c0), EC 2.3.1.85, 2.3.1.86
   NADP + D-3-Hydroxyhexanoyl-[acp] <-> H+ + NADPH + 3-Oxohexanoyl-[acp]  (cytosol)
   Genes: NC_006814_3_1827

7. Dodecanoyl-[acyl-carrier protein]:malonyl-CoA C-acyltransferase(decarboxylating, oxoacyl- and enoyl-reducing) (rxn05324_c0), EC 2.3.1.85, 2.3.1.86
   H+ + NADH + (2E)-Dodecenoyl-[acp] -> NAD + Dodecanoyl-ACP  (cytosol)
   Genes: NC_006814_3_1827

8. dodecanoyl-[acyl-carrier-protein]:malonyl-[acyl-carrier-protein] C-acyltransferase (decarboxylating) (rxn05345_c0), EC 2.3.1.85, 2.3.1.86
   H+ + Dodecanoyl-ACP + Malonyl-acyl-carrierprotein- -> CO2 + 3-oxotetradecanoyl-acp + ACP  (cytosol)
   Genes: NC_006814_3_1827

9. (3R)-3-Hydroxytetradecanoyl-[acyl-carrier-protein]:NADP+ oxidoreductase (rxn05342_c0), EC 2.3.1.85, 2.3.1.86
   NADP + HMA <-> H+ + NADPH + 3-oxotetradecanoyl-acp  (cytosol)
   Genes: NC_006814_3_1827

10. Dodecanoyl-[acyl-carrier-protein] hydrolase (rxn06556_c0), EC 3.1.2.21
   H2O + Dodecanoyl-ACP -> H+ + ACP + ddca  (cytosol)
   Genes: NC_006814_3_1832 or NC_006814_3_1867 or NC_006814_3_371 or NC_006814_3_517

11. (3R)-3-Hydroxybutanoyl-[acyl-carrier-protein] hydro-lyase (rxn05330_c0), EC 2.3.1.85, 2.3.1.86
   D-3-Hydroxyhexanoyl-[acp] <-> H2O + (2E)-Hexenoyl-[acp]  (cytosol)
   Genes: NC_006814_3_1827

12. Hexanoyl-[acyl-carrier protein]:malonyl-CoA C-acyltransferase(decarboxylating, oxoacyl- and enoyl-reducing) (rxn05326_c0), EC 2.3.1.85, 2.3.1.86
   H+ + NADH + (2E)-Hexenoyl-[acp] -> NAD + Hexanoyl-ACP  (cytosol)
   Genes: NC_006814_3_1827

13. hexanoyl-[acyl-carrier protein]:malonyl-[acyl-carrier-protein] C-acyltransferase (decarboxylating) (rxn05350_c0), EC 2.3.1.85, 2.3.1.86
   H+ + Hexanoyl-ACP + Malonyl-acyl-carrierprotein- -> CO2 + 3-oxooctanoyl-acp + ACP  (cytosol)
   Genes: NC_006814_3_1827

14. (3R)-3-Hydroxyoctanoyl-[acyl-carrier-protein]:NADP+ oxidoreductase (rxn05341_c0), EC 2.3.1.85, 2.3.1.86
   NADP + (R)-3-Hydroxyoctanoyl-[acyl-carrier protein] <-> H+ + NADPH + 3-oxooctanoyl-acp  (cytosol)
   Genes: NC_006814_3_1827

15. Hexanoyl-[acyl-carrier protein]:oxoacyl- and enoyl-reducing and thioester-hydrolysing) (rxn05357_c0), EC 2.3.1.85, 2.3.1.86
   H+ + NADPH + (2E)-Hexenoyl-[acp] -> NADP + Hexanoyl-ACP  (cytosol)
   Genes: NC_006814_3_1827

16. (3R)-3-Hydroxypalmitoyl-[acyl-carrier-protein] hydro-lyase (rxn05332_c0), EC 2.3.1.85, 2.3.1.86
   R-3-hydroxypalmitoyl-acyl-carrierprotein- <-> H2O + (2E)-Hexadecenoyl-[acp]  (cytosol)
   Genes: NC_006814_3_1827

17. Hexadecanoyl-[acyl-carrier protein]:malonyl-CoA C-acyltransferase(decarboxylating, oxoacyl- and enoyl-reducing) (rxn05328_c0), EC 2.3.1.85, 2.3.1.86
   H+ + NADH + (2E)-Hexadecenoyl-[acp] -> NAD + hexadecanoyl-acp  (cytosol)
   Genes: NC_006814_3_1827

18. Hexadecanoyl-[acyl-carrier protein:malonyl-CoA C-acyltransferase(decarboxylating, oxoacyl- and enoyl-reducing and thioester-hydrolysing) (rxn05354_c0), EC 2.3.1.85, 2.3.1.86
   H+ + NADPH + (2E)-Hexadecenoyl-[acp] -> NADP + hexadecanoyl-acp  (cytosol)
   Genes: NC_006814_3_1827

19. (3R)-3-Hydroxybutanoyl-[acyl-carrier-protein] hydro-lyase (rxn05334_c0), EC 2.3.1.85, 2.3.1.86
   (R)-3-Hydroxyoctanoyl-[acyl-carrier protein] -> H2O + (2E)-Octenoyl-[acp]  (cytosol)
   Genes: NC_006814_3_1827

20. Octanoyl-[acyl-carrier protein]:malonyl-CoA C-acyltransferase(decarboxylating, oxoacyl- and enoyl-reducing) (rxn05325_c0), EC 2.3.1.85, 2.3.1.86
   H+ + NADH + (2E)-Octenoyl-[acp] -> NAD + Octanoyl-ACP  (cytosol)
   Genes: NC_006814_3_1827

21. Octanoyl-[acyl-carrier protein]:malonyl-[acyl-carrier-protein] C-acyltransferase (decarboxylating) (rxn05343_c0), EC 2.3.1.85, 2.3.1.86
   H+ + Octanoyl-ACP + Malonyl-acyl-carrierprotein- -> CO2 + 3-oxodecanoyl-acp + ACP  (cytosol)
   Genes: NC_006814_3_1827

22. (3R)-3-Hydroxydecanoyl-[acyl-carrier-protein]:NADP+ oxidoreductase (rxn05338_c0), EC 2.3.1.85, 2.3.1.86
   H+ + NADPH + 3-oxodecanoyl-acp -> NADP + (R)-3-Hydroxydecanoyl-[acyl-carrier protein]  (cytosol)
   Genes: NC_006814_3_1827

23. (3R)-3-Hydroxybutanoyl-[acyl-carrier-protein] hydro-lyase (rxn05333_c0), EC 2.3.1.85, 2.3.1.86
   (R)-3-Hydroxydecanoyl-[acyl-carrier protein] <-> H2O + (2E)-Decenoyl-[acp]  (cytosol)
   Genes: NC_006814_3_1827

24. Decanoyl-[acyl-carrier protein]:malonyl-CoA C-acyltransferase(decarboxylating, oxoacyl- and enoyl-reducing) (rxn05327_c0), EC 2.3.1.85, 2.3.1.86
   H+ + NADH + (2E)-Decenoyl-[acp] -> NAD + Decanoyl-ACP  (cytosol)
   Genes: NC_006814_3_1827

25. Decanoyl-[acyl-carrier protein]:malonyl-[acyl-carrier-protein] C-acyltransferase (decarboxylating) (rxn05348_c0), EC 2.3.1.85, 2.3.1.86
   H+ + Decanoyl-ACP + Malonyl-acyl-carrierprotein- -> CO2 + 3-oxododecanoyl-acp + ACP  (cytosol)
   Genes: NC_006814_3_1827

26. (3R)-3-Hydroxydodecanoyl-[acyl-carrier-protein]:NADP+ oxidoreductase (rxn05340_c0), EC 2.3.1.85, 2.3.1.86
   NADP + D-3-Hydroxydodecanoyl-[acp] <-> H+ + NADPH + 3-oxododecanoyl-acp  (cytosol)
   Genes: NC_006814_3_1827

27. fatty-acyl-ACP hydrolase (rxn08433_c0), EC 3.1.2.14
   H2O + Decanoyl-ACP -> H+ + ACP + Decanoate  (cytosol)

28. Decanoyl-[acyl-carrier protein]:malonyl-CoA C-acyltransferase(decarboxylating, oxoacyl- and enoyl-reducing and thioester-hydrolysing) (rxn05356_c0), EC 2.3.1.85, 2.3.1.86
   H+ + NADPH + (2E)-Decenoyl-[acp] -> NADP + Decanoyl-ACP  (cytosol)
   Genes: NC_006814_3_1827

29. fatty-acyl-ACP hydrolase (rxn08438_c0), EC 3.1.2.14
   H2O + Octanoyl-ACP -> H+ + ACP + octanoate  (cytosol)

30. Octanoyl-[acyl-carrier protein]:malonyl-CoA C-acyltransferase(decarboxylating, oxoacyl- and enoyl-reducing and thioester-hydrolysing) (rxn05352_c0), EC 2.3.1.85, 2.3.1.86
   H+ + NADPH + (2E)-Octenoyl-[acp] -> NADP + Octanoyl-ACP  (cytosol)
   Genes: NC_006814_3_1827

31. (3R)-3-Hydroxypalmitoyl-[acyl-carrier-protein] hydro-lyase (rxn05335_c0), EC 2.3.1.85, 2.3.1.86
   HMA <-> H2O + (2E)-Tetradecenoyl-[acp]  (cytosol)
   Genes: NC_006814_3_1827

32. Tetradecanoyl-[acyl-carrier protein]:malonyl-CoA C-acyltransferase(decarboxylating, oxoacyl- and enoyl-reducing) (rxn05323_c0), EC 2.3.1.85, 2.3.1.86
   H+ + NADH + (2E)-Tetradecenoyl-[acp] -> NAD + Myristoyl-ACP  (cytosol)
   Genes: NC_006814_3_1827

33. Tetradecanoyl-[acyl-carrier protein]:malonyl-[acyl-carrier-protein] C-acyltransferase (decarboxylating) (rxn05344_c0), EC 2.3.1.85, 2.3.1.86
   H+ + Myristoyl-ACP + Malonyl-acyl-carrierprotein- -> CO2 + 3-oxohexadecanoyl-acp + ACP  (cytosol)
   Genes: NC_006814_3_1827

34. (3R)-3-Hydroxypalmitoyl-[acyl-carrier-protein]:NADP+ oxidoreductase (rxn05336_c0), EC 2.3.1.85, 2.3.1.86
   NADP + R-3-hydroxypalmitoyl-acyl-carrierprotein- <-> H+ + NADPH + 3-oxohexadecanoyl-acp  (cytosol)
   Genes: NC_006814_3_1827

35. fatty-acyl-ACP hydrolase (rxn08434_c0), EC 3.1.2.14
   H2O + Myristoyl-ACP -> H+ + ACP + Myristic acid  (cytosol)

36. Tetradecanoyl-[acyl-carrier protein]:malonyl-CoA C-acyltransferase(decarboxylating, oxoacyl- and enoyl-reducing and thioester-hydrolysing) (rxn05351_c0), EC 2.3.1.85, 2.3.1.86
   H+ + NADPH + (2E)-Tetradecenoyl-[acp] -> NADP + Myristoyl-ACP  (cytosol)
   Genes: NC_006814_3_1827

37. (3R)-3-Hydroxybutanoyl-[acyl-carrier protein]:NADP+ oxidoreductase (rxn05339_c0), EC 2.3.1.85, 2.3.1.86
   NADP + (R)-3-Hydroxybutanoyl-[acyl-carrier protein] <-> H+ + NADPH + Acetoacetyl-ACP  (cytosol)
   Genes: NC_006814_3_1827

38. Acyl-[acyl-carrier-protein]:malonyl-[acyl-carrier-protein] C-acyltransferase (decarboxylating) (rxn05347_c0), EC 2.3.1.85, 2.3.1.86
   H+ + Malonyl-acyl-carrierprotein- + Acetyl-ACP -> CO2 + Acetoacetyl-ACP + ACP  (cytosol)
   Genes: NC_006814_3_1827

39. Dodecanoyl-[acyl-carrier protein]: malonyl-CoA C-acyltransferase(decarboxylating, oxoacyl- and enoyl-reducing and thioester-hydrolysing) (rxn05355_c0), EC 2.3.1.85, 2.3.1.86
   H+ + NADPH + (2E)-Dodecenoyl-[acp] -> NADP + Dodecanoyl-ACP  (cytosol)
   Genes: NC_006814_3_1827

40. fatty-acyl-ACP hydrolase (rxn09456_c0), EC 3.1.2.14
   H2O + Octadecanoyl-ACP -> H+ + ACP + ocdca  (cytosol)

41. RXN-9548 (rxn34724_c0), EC 3.1.2.14
   H2O + Stearoyl-[acyl-carrier protein] -> H+ + ACP + ocdca  (cytosol)